One subsystem of Methylocystis_sp (SergioBordel/ModelsMethanotrophs), a genome-scale metabolic model of an organism or community that the file does not name: 4 reactions and 3 genes.
The model file names no subsystems; reactions are grouped by the subsystem or pathway that their identifiers have in BiGG, VMH, KEGG or MetaCyc, so a group may be only a fragment of its pathway.

reaction | equation | compartment | EC | gene rule | PMID
rxn07875 | H2O + NAD + Geranial <-> NADH + 2 H+ + Geranic acid | cytosol_0 | 1.2.1.-, 1.2.1.86 | 6666666.293523.peg.3840 | -
rxn07876 | H2O + NAD + (R)-(+)-Citronellal <-> NADH + 2 H+ + Citronellate | cytosol_0 | 1.2.1.- | 6666666.293523.peg.3840 | -
rxn07885 | H2O + NAD + (S)-(-)-Citronellal <-> NADH + 2 H+ + Citronellate | cytosol_0 | 1.2.1.- | 6666666.293523.peg.3840 | -
3-hydroxy-5-methylhex-4-enoyl-CoA:NAD+ oxidoreductase | NAD + 3-Hydroxy-5-methylhex-4-enoyl-CoA <-> NADH + H+ + 5-Methyl-3-oxo-4-hexenoyl-CoA | cytosol_0 | 1.1.1.35 | 6666666.293523.peg.3980 or 6666666.293523.peg.3810 | -

Genes: 6666666.293523.peg.3840, 6666666.293523.peg.3980, 6666666.293523.peg.3810

Subsystem: Geraniol degradation